# Metabolic pathways - Lactococcus lactis subsp. lactis KF147 (part 3 of 5)
KEGG pathway llk01100
Organism: Lactococcus lactis subsp. lactis KF147 (Prokaryotes > Bacteria > Bacilli > Lactococcus)
Genes are placed on KEGG's reference pathway by orthology. The organism may not use every step.

Lysine biosynthesis, succinyl-DAP pathway, aspartate => lysine (module M00016, partly present):
8. LL-2,6-Diaminoheptanedioate <=> meso-2,6-Diaminoheptanedioate. Reaction R02735. No gene is listed for this step.
9. meso-2,6-Diaminoheptanedioate <=> L-Lysine. Reaction R00451 (lysA), as in step 9 of module M00525.

Pimeloyl-ACP biosynthesis, BioC-BioH pathway, malonyl-ACP => pimeloyl-ACP (module M00572, partly present):
1. Malonyl-[acyl-carrier protein] <=> Malonyl-[acp] methyl ester. Reaction R09543. No gene is listed for this step.
2. Malonyl-[acp] methyl ester <=> 3-Ketoglutaryl-[acp] methyl ester. Malonyl-[acp] methyl ester + Malonyl-[acyl-carrier protein] <=> 3-Ketoglutaryl-[acp] methyl ester + CO2 + Acyl-carrier protein (R10115, EC 2.3.1.179). Catalysed by 3-oxoacyl-[acyl-carrier-protein] synthase II: fabF.
3. 3-Ketoglutaryl-[acp] methyl ester <=> 3-Hydroxyglutaryl-[acp] methyl ester. 3-Ketoglutaryl-[acp] methyl ester + NADPH + H+ <=> 3-Hydroxyglutaryl-[acp] methyl ester + NADP+ (R10116, EC 1.1.1.100). Catalysed by 3-oxoacyl-[acyl-carrier protein] reductase: LLKF_0100, fabG, yiaB.
4. 3-Hydroxyglutaryl-[acp] methyl ester <=> Enoylglutaryl-[acp] methyl ester. 3-Hydroxyglutaryl-[acp] methyl ester <=> Enoylglutaryl-[acp] methyl ester + H2O (R10117, EC 4.2.1.59). Catalysed by 3-hydroxyacyl-[acyl-carrier-protein] dehydratase: fabZ.
5. Enoylglutaryl-[acp] methyl ester <=> Glutaryl-[acp] methyl ester. Enoylglutaryl-[acp] methyl ester + NADPH + H+ <=> Glutaryl-[acp] methyl ester + NADP+ (R10118, EC 1.3.1.10). Catalysed by enoyl-[acyl-carrier protein] reductase I: fabI.
6. Glutaryl-[acp] methyl ester <=> 3-Ketopimeloyl-[acp] methyl ester. Glutaryl-[acp] methyl ester + Malonyl-[acyl-carrier protein] <=> 3-Ketopimeloyl-[acp] methyl ester + CO2 + Acyl-carrier protein (R10119, EC 2.3.1.179). Catalysed by 3-oxoacyl-[acyl-carrier-protein] synthase II: fabF.
7. 3-Ketopimeloyl-[acp] methyl ester <=> 3-Hydroxypimeloyl-[acp] methyl ester. 3-Ketopimeloyl-[acp] methyl ester + NADPH + H+ <=> 3-Hydroxypimeloyl-[acp] methyl ester + NADP+ (R10120, EC 1.1.1.100). Catalysed by 3-oxoacyl-[acyl-carrier protein] reductase: LLKF_0100, fabG, yiaB.
8. 3-Hydroxypimeloyl-[acp] methyl ester <=> Enoylpimeloyl-[acp] methyl ester. 3-Hydroxypimeloyl-[acp] methyl ester <=> Enoylpimeloyl-[acp] methyl ester + H2O (R10121, EC 4.2.1.59). Catalysed by 3-hydroxyacyl-[acyl-carrier-protein] dehydratase: fabZ.
9. Enoylpimeloyl-[acp] methyl ester <=> Pimeloyl-[acyl-carrier protein] methyl ester. Enoylpimeloyl-[acp] methyl ester + NADPH + H+ <=> Pimeloyl-[acyl-carrier protein] methyl ester + NADP+ (R10122, EC 1.3.1.10). Catalysed by enoyl-[acyl-carrier protein] reductase I: fabI.
10. Pimeloyl-[acyl-carrier protein] methyl ester <=> Pimeloyl-[acyl-carrier protein]. Reaction R09725. No gene is listed for this step.

De novo pyrimidine biosynthesis, glutamine (+ PRPP) => UMP (module M00051, partly present):
1. L-Glutamine <=> Carbamoyl phosphate. 2 ATP + L-Glutamine + HCO3- + H2O <=> 2 ADP + Orthophosphate + L-Glutamate + Carbamoyl phosphate (R00575, EC 6.3.5.5). Catalysed by carbamoyl-phosphate synthase large subunit: carB (LLKF_1452); carbamoyl-phosphate synthase small subunit: carA (LLKF_1753).
2. Carbamoyl phosphate <=> N-Carbamoyl-L-aspartate. Carbamoyl phosphate + L-Aspartate <=> Orthophosphate + N-Carbamoyl-L-aspartate (R01397, EC 2.1.3.2). Catalysed by aspartate carbamoyltransferase catalytic subunit: pyrB (LLKF_1754).
3. N-Carbamoyl-L-aspartate <=> (S)-Dihydroorotate. (S)-Dihydroorotate + H2O <=> N-Carbamoyl-L-aspartate (R01993, EC 3.5.2.3). Catalysed by dihydroorotase: pyrC (LLKF_1097).
4. (S)-Dihydroorotate <=> Orotate. (S)-Dihydroorotate + Fumarate <=> Orotate + Succinate (R01867, EC 1.3.98.1). Catalysed by dihydroorotate dehydrogenase (fumarate): pydA (LLKF_1674). Alternatively: (S)-Dihydroorotate + NAD+ <=> Orotate + H+ + NADH (R01869, EC 1.3.1.14). Catalysed by dihydroorotate dehydrogenase electron transfer subunit: pyrZ (LLKF_1438); dihydroorotate dehydrogenase (NAD+) catalytic subunit: pyrD (LLKF_1437).
5. Orotate + 5-Phospho-alpha-D-ribose 1-diphosphate <=> Orotidine 5'-phosphate. Orotidine 5'-phosphate + Diphosphate <=> Orotate + 5-Phospho-alpha-D-ribose 1-diphosphate (R01870, EC 2.4.2.10). Catalysed by orotate phosphoribosyltransferase: pyrE (LLKF_1096).
6. Orotidine 5'-phosphate <=> UMP. Orotidine 5'-phosphate <=> UMP + CO2 (R00965, EC 4.1.1.23). Catalysed by orotidine-5'-phosphate decarboxylase: pyrF (LLKF_0102), pyrF (LLKF_1436).

Shikimate pathway, phosphoenolpyruvate + erythrose-4P => chorismate (module M00022, partly present):
1. Phosphoenolpyruvate + D-Erythrose 4-phosphate <=> 2-Dehydro-3-deoxy-D-arabino-heptonate 7-phosphate. Phosphoenolpyruvate + D-Erythrose 4-phosphate + H2O <=> 2-Dehydro-3-deoxy-D-arabino-heptonate 7-phosphate + Orthophosphate (R01826, EC 2.5.1.54). Catalysed by 3-deoxy-7-phosphoheptulonate synthase: aroF (LLKF_0083), aroH (LLKF_1318).
2. 2-Dehydro-3-deoxy-D-arabino-heptonate 7-phosphate <=> 3-Dehydroquinate. 2-Dehydro-3-deoxy-D-arabino-heptonate 7-phosphate <=> 3-Dehydroquinate + Orthophosphate (R03083, EC 4.2.3.4). Catalysed by 3-dehydroquinate synthase: aroB (LLKF_1928).
3. 3-Dehydroquinate <=> 3-Dehydroshikimate. 3-Dehydroquinate <=> 3-Dehydroshikimate + H2O (R03084, EC 4.2.1.10). Catalysed by 3-dehydroquinate dehydratase I: aroD (LLKF_1799).
4. 3-Dehydroshikimate <=> Shikimate. Reaction R02413. No gene is listed for this step.
5. Shikimate <=> Shikimate 3-phosphate. ATP + Shikimate <=> ADP + Shikimate 3-phosphate (R02412, EC 2.7.1.71). Catalysed by shikimate kinase: aroK (LLKF_1914).
6. Shikimate 3-phosphate <=> 5-O-(1-Carboxyvinyl)-3-phosphoshikimate. Phosphoenolpyruvate + Shikimate 3-phosphate <=> Orthophosphate + 5-O-(1-Carboxyvinyl)-3-phosphoshikimate (R03460, EC 2.5.1.19). Catalysed by 3-phosphoshikimate 1-carboxyvinyltransferase: aroA (LLKF_1915).
7. 5-O-(1-Carboxyvinyl)-3-phosphoshikimate <=> Chorismate. 5-O-(1-Carboxyvinyl)-3-phosphoshikimate <=> Chorismate + Orthophosphate (R01714, EC 4.2.3.5). Catalysed by chorismate synthase: aroC (LLKF_1924).

C5 isoprenoid biosynthesis, mevalonate pathway (module M00095, partly present):
1. Acetyl-CoA <=> Acetoacetyl-CoA. 2 Acetyl-CoA <=> CoA + Acetoacetyl-CoA (R00238, EC 2.3.1.9). Catalysed by acetyl-CoA C-acetyltransferase: thiL (LLKF_1695), fadA (LLKF_1956).
2. Acetoacetyl-CoA + Acetyl-CoA <=> (S)-3-Hydroxy-3-methylglutaryl-CoA. (S)-3-Hydroxy-3-methylglutaryl-CoA + CoA <=> Acetyl-CoA + H2O + Acetoacetyl-CoA (R01978, EC 2.3.3.10). Catalysed by hydroxymethylglutaryl-CoA synthase: hmcM (LLKF_1696).
3. (S)-3-Hydroxy-3-methylglutaryl-CoA <=> (R)-Mevalonate. Reaction R02082. No gene is listed for this step.
4. (R)-Mevalonate <=> (R)-5-Phosphomevalonate. ATP + (R)-Mevalonate <=> ADP + (R)-5-Phosphomevalonate (R02245, EC 2.7.1.36). Catalysed by mevalonate kinase: mvaK (LLKF_0456).
5. (R)-5-Phosphomevalonate <=> (R)-5-Diphosphomevalonate. ATP + (R)-5-Phosphomevalonate <=> ADP + (R)-5-Diphosphomevalonate (R03245, EC 2.7.4.2). Catalysed by phosphomevalonate kinase: mvaK (LLKF_0458).
6. (R)-5-Diphosphomevalonate <=> Isopentenyl diphosphate. ATP + (R)-5-Diphosphomevalonate <=> ADP + Orthophosphate + Isopentenyl diphosphate + CO2 (R01121, EC 4.1.1.33). Catalysed by diphosphomevalonate decarboxylase: mvaD (LLKF_0457).
7. Isopentenyl diphosphate <=> Dimethylallyl diphosphate (R01123, EC 5.3.3.2). Catalysed by isopentenyl-diphosphate Delta-isomerase: idi (LLKF_0459).

Guanine ribonucleotide biosynthesis, IMP => GDP,GTP (module M00050, partly present):
1. IMP <=> Xanthosine 5'-phosphate. IMP + NAD+ + H2O <=> Xanthosine 5'-phosphate + NADH + H+ (R01130, EC 1.1.1.205). Catalysed by IMP dehydrogenase: guaB (LLKF_0214).
2. Xanthosine 5'-phosphate <=> GMP. ATP + Xanthosine 5'-phosphate + Ammonia <=> AMP + Diphosphate + GMP (R01230, EC 6.3.5.2). Catalysed by GMP synthase (glutamine-hydrolysing): guaA (LLKF_1600). Alternatively: ATP + Xanthosine 5'-phosphate + L-Glutamine + H2O <=> AMP + Diphosphate + GMP + L-Glutamate (R01231, EC 6.3.5.2). Catalysed by GMP synthase (glutamine-hydrolysing): guaA.
3. GMP <=> GDP. ATP + GMP <=> ADP + GDP (R00332, EC 2.7.4.8). Catalysed by guanylate kinase: gmk (LLKF_2092).
4. GDP <=> GTP. Reaction R00330. No gene is listed for this step.

Deoxyribonucleotide biosynthesis, ADP/GDP/CDP/UDP => dATP/dGTP/dCTP/dUTP (module M00053, partly present):
1. ADP <=> dADP. dADP + Thioredoxin disulfide + H2O <=> Thioredoxin + ADP (R02017, EC 1.17.4.1). Catalysed by ribonucleoside-diphosphate reductase alpha chain: nrdE (LLKF_1004); ribonucleoside-diphosphate reductase beta chain: nrdF (LLKF_1003).
2. dADP <=> dATP. Reaction R01137. No gene is listed for this step.
3. New starting compound: GDP <=> dGDP. dGDP + Thioredoxin disulfide + H2O <=> GDP + Thioredoxin (R02019, EC 1.17.4.1). Catalysed by ribonucleoside-diphosphate reductase alpha chain: nrdE; ribonucleoside-diphosphate reductase beta chain: nrdF.
4. dGDP <=> dGTP. Reaction R01857. No gene is listed for this step.
5. New starting compound: CDP <=> dCDP. dCDP + Thioredoxin disulfide + H2O <=> Thioredoxin + CDP (R02024, EC 1.17.4.1). Catalysed by ribonucleoside-diphosphate reductase alpha chain: nrdE; ribonucleoside-diphosphate reductase beta chain: nrdF.
6. dCDP <=> dCTP. Reaction R02326. No gene is listed for this step.
7. New starting compound: UDP <=> dUDP. dUDP + Thioredoxin disulfide + H2O <=> Thioredoxin + UDP (R02018, EC 1.17.4.1). Catalysed by ribonucleoside-diphosphate reductase alpha chain: nrdE; ribonucleoside-diphosphate reductase beta chain: nrdF.
8. dUDP <=> dUTP. Reaction R02331. No gene is listed for this step.

Pyrimidine deoxyribonucleotide biosynthesis, UDP => dTTP (module M00938, partly present):
1. UDP <=> dUDP. Reaction R02018 (nrdE, nrdF), as in step 7 of module M00053.
2. dUDP <=> dUTP. Reaction R02331. No gene is listed for this step.
3. dUTP <=> dUMP. dUTP + H2O <=> dUMP + Diphosphate (R02100, EC 3.6.1.23). Catalysed by dUTP diphosphatase: dut (LLKF_0171), pp247 (LLKF_1513).
4. dUMP <=> dTMP. dUMP + 5,10-Methylenetetrahydrofolate <=> Dihydrofolate + dTMP (R02101, EC 2.1.1.45). Catalysed by thymidylate synthase: thyA (LLKF_1662).
5. dTMP <=> dTDP. ATP + dTMP <=> ADP + dTDP (R02094, EC 2.7.4.9). Catalysed by dTMP kinase: tmk (LLKF_0101), tmk (LLKF_0450).
6. dTDP <=> dTTP. Reaction R02093. No gene is listed for this step.

Adenine ribonucleotide degradation, AMP => Urate (module M00958, partly present):
1. AMP <=> IMP. Reaction R00181. No gene is listed for this step.
2. IMP <=> Inosine. IMP + H2O <=> Inosine + Orthophosphate (R01126, EC 3.1.3.5). Catalysed by 5'-nucleotidase: nucA (LLKF_1121).
3. From the substrate of step 1: AMP <=> Adenosine. AMP + H2O <=> Adenosine + Orthophosphate (R00183, EC 3.1.3.5). Catalysed by 5'-nucleotidase: nucA.
4. Adenosine <=> Inosine. Adenosine + H2O <=> Inosine + Ammonia (R01560, EC 3.5.4.4). Catalysed by adenosine deaminase: add (LLKF_0337).
5. Inosine <=> Hypoxanthine. Inosine + Orthophosphate <=> Hypoxanthine + alpha-D-Ribose 1-phosphate (R01863, EC 2.4.2.1). Catalysed by purine-nucleoside phosphorylase: deoD (LLKF_0960).
6. Hypoxanthine <=> Xanthine. Reaction R01768 or R01769. No gene is listed for this step.
7. Xanthine <=> Urate. Reaction R02103 or R02107. No gene is listed for this step.

Phenylalanine biosynthesis, chorismate => phenylpyruvate => phenylalanine (module M00024, partly present):
1. Chorismate <=> Prephenate (R01715, EC 5.4.99.5). Catalysed by chorismate mutase: ywiC (LLKF_2442).
2. Prephenate <=> Phenylpyruvate. Prephenate <=> Phenylpyruvate + H2O + CO2 (R01373, EC 4.2.1.51). Catalysed by prephenate dehydratase: pheA (LLKF_1913).
3. Phenylpyruvate <=> L-Phenylalanine. L-Phenylalanine + 2-Oxoglutarate <=> Phenylpyruvate + L-Glutamate (R00694, EC 2.6.1.9). Catalysed by histidinol-phosphate aminotransferase: hisC.

Tyrosine biosynthesis, chorismate => HPP => tyrosine (module M00025, partly present):
1. Chorismate <=> Prephenate. Reaction R01715 (ywiC), as in step 1 of module M00024.
2. Prephenate <=> 3-(4-Hydroxyphenyl)pyruvate. Prephenate + NAD+ <=> 3-(4-Hydroxyphenyl)pyruvate + CO2 + NADH + H+ (R01728, EC 1.3.1.12). Catalysed by prephenate dehydrogenase: tyrA (LLKF_1916).
3. 3-(4-Hydroxyphenyl)pyruvate <=> L-Tyrosine. L-Tyrosine + 2-Oxoglutarate <=> 3-(4-Hydroxyphenyl)pyruvate + L-Glutamate (R00734, EC 2.6.1.9). Catalysed by histidinol-phosphate aminotransferase: hisC.

Adenine ribonucleotide biosynthesis, IMP => ADP,ATP (module M00049, partly present):
1. IMP <=> N6-(1,2-Dicarboxyethyl)-AMP. GTP + IMP + L-Aspartate <=> GDP + Orthophosphate + N6-(1,2-Dicarboxyethyl)-AMP (R01135, EC 6.3.4.4). Catalysed by adenylosuccinate synthase: purA (LLKF_2129).
2. N6-(1,2-Dicarboxyethyl)-AMP <=> AMP. N6-(1,2-Dicarboxyethyl)-AMP <=> Fumarate + AMP (R01083, EC 4.3.2.2). Catalysed by adenylosuccinate lyase: purB.
3. AMP <=> ADP. ATP + AMP <=> 2 ADP (R00127, EC 2.7.4.3). Catalysed by adenylate kinase: adk (LLKF_2326).
4. ADP <=> ATP. Reaction R00331. No gene is listed for this step.

Pyrimidine ribonucleotide biosynthesis, UMP => UDP/UTP,CDP/CTP (module M00052, partly present):
1. UMP <=> UDP. ATP + UMP <=> ADP + UDP (R00158, EC 2.7.4.22). Catalysed by uridylate kinase: pyrH (LLKF_2196).
2. UDP <=> UTP. Reaction R00156. No gene is listed for this step.
3. UTP <=> CTP. ATP + UTP + Ammonia <=> ADP + Orthophosphate + CTP (R00571, EC 6.3.4.2). Catalysed by CTP synthase: pyrG (LLKF_0493). Alternatively: ATP + UTP + L-Glutamine + H2O <=> ADP + Orthophosphate + CTP + L-Glutamate (R00573, EC 6.3.4.2). Catalysed by CTP synthase: pyrG.
4. CTP <=> CDP. Reaction R00570. No gene is listed for this step.

Isoleucine biosynthesis, pyruvate => 2-oxobutanoate (module M00535, partly present):
1. Pyruvate <=> (R)-2-Methylmalate. Reaction R07399. No gene is listed for this step.
2. (R)-2-Methylmalate <=> 2-Methylmaleate. (R)-2-Methylmalate <=> 2-Methylmaleate + H2O (R03896, EC 4.2.1.35). Catalysed by 3-isopropylmalate/(R)-2-methylmalate dehydratase large subunit: leuC; 3-isopropylmalate/(R)-2-methylmalate dehydratase small subunit: leuD.
3. 2-Methylmaleate <=> D-erythro-3-Methylmalate. 2-Methylmaleate + H2O <=> D-erythro-3-Methylmalate (R03898, EC 4.2.1.35). Catalysed by 3-isopropylmalate/(R)-2-methylmalate dehydratase large subunit: leuC; 3-isopropylmalate/(R)-2-methylmalate dehydratase small subunit: leuD.
4. D-erythro-3-Methylmalate <=> 2-Oxobutanoate. 2-Oxobutanoate + CO2 + NADH + H+ <=> D-erythro-3-Methylmalate + NAD+ (R00994, EC 1.1.1.85). Catalysed by 3-isopropylmalate dehydrogenase: leuB.

Cysteine biosynthesis, methionine => cysteine (module M00609, partly present):
1. L-Methionine <=> S-Adenosyl-L-methionine. Orthophosphate + Diphosphate + S-Adenosyl-L-methionine <=> ATP + L-Methionine + H2O (R00177, EC 2.5.1.6). Catalysed by S-adenosylmethionine synthetase: metK (LLKF_2095).
2. S-Adenosyl-L-methionine <=> S-Adenosyl-L-homocysteine. Reaction R10404. No gene is listed for this step.
3. S-Adenosyl-L-homocysteine <=> S-Ribosyl-L-homocysteine. S-Adenosyl-L-homocysteine + H2O <=> S-Ribosyl-L-homocysteine + Adenine (R00194, EC 3.2.2.9). Catalysed by adenosylhomocysteine nucleosidase: pfs (LLKF_2073).
4. S-Ribosyl-L-homocysteine <=> L-Homocysteine. S-Ribosyl-L-homocysteine <=> (S)-4,5-Dihydroxypentane-2,3-dione + L-Homocysteine (R01291, EC 4.4.1.21). Catalysed by S-ribosylhomocysteine lyase: luxS (LLKF_0263).
5. L-Homocysteine <=> L-Cystathionine. Reaction R10305. No gene is listed for this step.
6. L-Cystathionine <=> L-Cysteine. Reaction R01001. No gene is listed for this step.

GDP-DDmanHep biosynthesis, sedoheptulose-7P => GDP-DDmanHep (module M01028, partly present):
1. Sedoheptulose 7-phosphate <=> D-glycero-alpha-D-manno-Heptose 7-phosphate (R09769, EC 5.3.1.28). Catalysed by D-sedoheptulose 7-phosphate isomerase: gmhA (LLKF_2313).
2. D-glycero-alpha-D-manno-Heptose 7-phosphate <=> D-glycero-alpha-D-manno-Heptose 1,7-bisphosphate. D-glycero-alpha-D-manno-Heptose 7-phosphate + ATP <=> D-glycero-alpha-D-manno-Heptose 1,7-bisphosphate + ADP (R09770, EC 2.7.1.168). Catalysed by D-glycero-alpha-D-manno-heptose-7-phosphate kinase: LLKF_2314.
3. D-glycero-alpha-D-manno-Heptose 1,7-bisphosphate <=> D-glycero-alpha-D-manno-Heptose 1-phosphate. D-glycero-alpha-D-manno-Heptose 1,7-bisphosphate + H2O <=> D-glycero-alpha-D-manno-Heptose 1-phosphate + Orthophosphate (R09771, EC 3.1.3.83). Catalysed by D-glycero-D-manno-heptose 1,7-bisphosphate phosphatase: LLKF_2312.
4. D-glycero-alpha-D-manno-Heptose 1-phosphate <=> GDP-D-glycero-alpha-D-manno-heptose. Reaction R09772. No gene is listed for this step.

Guanine ribonucleotide degradation, GMP => Urate (module M00959, partly present):
1. GMP <=> Guanosine. GMP + H2O <=> Guanosine + Orthophosphate (R01227, EC 3.1.3.5). Catalysed by 5'-nucleotidase: nucA.
2. Guanosine <=> Guanine. Guanosine + Orthophosphate <=> Guanine + alpha-D-Ribose 1-phosphate (R02147, EC 2.4.2.1). Catalysed by purine-nucleoside phosphorylase: deoD.
3. Guanine <=> Xanthine. Reaction R01676. No gene is listed for this step.
4. Xanthine <=> Urate. Reaction R02103 or R02107. No gene is listed for this step.

Further reactions:
  3-Oxohexanoyl-CoA <=> Butanoyl-CoA + Acetyl-CoA. Acetyl-CoA + Butanoyl-CoA <=> CoA + 3-Oxohexanoyl-CoA (R01177, EC 2.3.1.9). Catalysed by acetyl-CoA C-acetyltransferase: thiL, fadA.
  Catechol <=> 2-Hydroxymuconate semialdehyde. Catechol + Oxygen <=> 2-Hydroxymuconate semialdehyde (R00816, EC 1.13.11.2). Catalysed by catechol 2,3-dioxygenase: LLKF_0912.
  2-Hydroxymuconate <=> gamma-Oxalocrotonate (R03966, EC 5.3.2.6). Catalysed by 4-oxalocrotonate tautomerase: xylH (LLKF_0553).
  Acetaldehyde <=> Acetyl-CoA. Acetaldehyde + CoA + NAD+ <=> Acetyl-CoA + NADH + H+ (R00228, EC 1.2.1.10). Catalysed by acetaldehyde dehydrogenase / alcohol dehydrogenase: adhE (LLKF_2398).
  4-Methylcatechol <=> 2-Hydroxy-5-methyl-cis,cis-muconic semialdehyde. 4-Methylcatechol + Oxygen <=> 2-Hydroxy-5-methyl-cis,cis-muconic semialdehyde (R05295, EC 1.13.11.2). Catalysed by catechol 2,3-dioxygenase: LLKF_0912.
  2-Hydroxy-5-methyl-cis,cis-muconate <=> 2-Oxo-5-methyl-cis-muconate (R05389, EC 5.3.2.6). Catalysed by 4-oxalocrotonate tautomerase: xylH.
  Pyruvate <=> Oxaloacetate. ATP + Pyruvate + HCO3- <=> ADP + Orthophosphate + Oxaloacetate (R00344, EC 6.4.1.1). Catalysed by pyruvate carboxylase: pycA (LLKF_0645).
  2-Oxoglutarate <=> L-Glutamate. L-Glutamate + NADP+ + H2O <=> 2-Oxoglutarate + Ammonia + NADPH + H+ (R00248, EC 1.4.1.13). Catalysed by glutamate synthase (NADPH) large chain: gltB (LLKF_1352); glutamate synthase (NADPH) small chain: gltD (LLKF_1351).
  5'-Methylthioadenosine <=> 5-Methylthio-D-ribose. 5'-Methylthioadenosine + H2O <=> Adenine + 5-Methylthio-D-ribose (R01401, EC 3.2.2.9). Catalysed by adenosylhomocysteine nucleosidase: pfs.
  Hydroxypyruvate <=> D-Glycerate. D-Glycerate + NAD+ <=> Hydroxypyruvate + NADH + H+ (R01388, EC 1.1.1.29). Catalysed by glycerate dehydrogenase: LLKF_2278.
  L-Glutamate <=> L-Glutamyl-tRNA(Glu). tRNA(Glu) + L-Glutamate + ATP <=> L-Glutamyl-tRNA(Glu) + Diphosphate + AMP (R05578, EC 6.1.1.24). Catalysed by nondiscriminating glutamyl-tRNA synthetase: gltX (LLKF_2299).
  Protoporphyrin <=> Heme. Protoporphyrin + Fe2+ <=> Heme + 2 H+ (R00310, EC 4.98.1.1). Catalysed by protoporphyrin/coproporphyrin ferrochelatase: hemH (LLKF_1691).
  Glycine <=> Ammonia. Glycine + Tetrahydrofolate + NAD+ <=> 5,10-Methylenetetrahydrofolate + Ammonia + CO2 + NADH + H+ (R01221, EC 1.4.1.27). Catalysed by dihydrolipoyl dehydrogenase: pdhD.
  Uridine <=> alpha-D-Ribose 1-phosphate. Uridine + Orthophosphate <=> Uracil + alpha-D-Ribose 1-phosphate (R01876, EC 2.4.2.2, 2.4.2.3). Catalysed by pyrimidine-nucleoside phosphorylase: pdp (LLKF_1548); uridine phosphorylase: udp (LLKF_0851).
  Adenylyl-[sulfur-carrier protein] <=> Thiocarboxy-[sulfur-carrier protein]. [Enzyme]-S-sulfanylcysteine + Adenylyl-[sulfur-carrier protein] + Reduced acceptor <=> AMP + Thiocarboxy-[sulfur-carrier protein] + [Enzyme]-cysteine + Acceptor (R07461, EC 2.8.1.4). Catalysed by tRNA uracil 4-sulfurtransferase: thiI (LLKF_0430).
  4-Amino-5-hydroxymethyl-2-methylpyrimidine diphosphate + 2-(2-Carboxy-4-methylthiazol-5-yl)ethyl phosphate <=> Thiamin monophosphate. 4-Amino-5-hydroxymethyl-2-methylpyrimidine diphosphate + 2-(2-Carboxy-4-methylthiazol-5-yl)ethyl phosphate <=> Thiamin monophosphate + Diphosphate + CO2 (R10712, EC 2.5.1.3). Catalysed by thiamine-phosphate pyrophosphorylase: thiE.
  2-Methoxy-6-all-trans-polyprenyl-1,4-benzoquinol <=> 5-Methoxy-2-methyl-3-(all-trans-polyprenyl)benzene-1,4-diol. S-Adenosyl-L-methionine + 2-Methoxy-6-all-trans-polyprenyl-1,4-benzoquinol <=> S-Adenosyl-L-homocysteine + 5-Methoxy-2-methyl-3-(all-trans-polyprenyl)benzene-1,4-diol (R09737, EC 2.1.1.201). Catalysed by demethylmenaquinone methyltransferase / 2-methoxy-6-polyprenyl-1,4-benzoquinol methylase: ubiE.
  D-Xylulose <=> D-Xylulose 5-phosphate. ATP + D-Xylulose <=> ADP + D-Xylulose 5-phosphate (R01639, EC 2.7.1.17). Catalysed by xylulokinase: xylB (LLKF_1628).
  N1-(5-Phospho-alpha-D-ribosyl)-5,6-dimethylbenzimidazole <=> alpha-Ribazole. N1-(5-Phospho-alpha-D-ribosyl)-5,6-dimethylbenzimidazole + H2O <=> alpha-Ribazole + Orthophosphate (R04594, EC 3.1.3.73). Catalysed by alpha-ribazole phosphatase: cobC (LLKF_2013).
  Coproporphyrin III <=> Fe-coproporphyrin III. Fe-coproporphyrin III + 2 H+ <=> Coproporphyrin III + Fe2+ (R11329, EC 4.99.1.9). Catalysed by protoporphyrin/coproporphyrin ferrochelatase: hemH.
  Nicotinate D-ribonucleotide <=> Deamino-NAD+. ATP + Nicotinate D-ribonucleotide <=> Diphosphate + Deamino-NAD+ (R03005, EC 2.7.7.1, 2.7.7.18). Catalysed by nicotinate-nucleotide adenylyltransferase: nadD (LLKF_0219), nadD (LLKF_1126); HTH-type transcriptional regulator, transcriptional repressor of NAD biosynthesis genes: nadR (LLKF_2172).
  Deamino-NAD+ <=> NAD+. ATP + Deamino-NAD+ + Ammonia <=> AMP + Diphosphate + NAD+ (R00189, EC 6.3.1.5). Catalysed by NAD+ synthase: nadE (LLKF_1129).
  Oxaloacetate + Propanoyl-CoA <=> 2-Methylcitrate. 2-Methylcitrate + CoA <=> Propanoyl-CoA + Oxaloacetate + H2O (R00931, EC 2.3.3.5). Catalysed by 2-methylcitrate synthase: gltA.
  (Z)-But-2-ene-1,2,3-tricarboxylate <=> (2S,3R)-3-Hydroxybutane-1,2,3-tricarboxylate. (2S,3R)-3-Hydroxybutane-1,2,3-tricarboxylate <=> (Z)-But-2-ene-1,2,3-tricarboxylate + H2O (R04425, EC 4.2.1.99). Catalysed by aconitate hydratase A / 2-methylisocitrate dehydratase: citB.
  L-Leucine <=> 4-Methyl-2-oxopentanoate. L-Leucine + 2-Oxoglutarate <=> 4-Methyl-2-oxopentanoate + L-Glutamate (R01090, EC 2.6.1.42). Catalysed by branched-chain amino acid aminotransferase: bcaT.
  D-Fructose 6-phosphate <=> D-Mannose 6-phosphate. D-Mannose 6-phosphate <=> D-Fructose 6-phosphate (R00772, EC 5.3.1.8). Catalysed by mannose-6-phosphate isomerase: manA (LLKF_0789).
  D-Glyceraldehyde 3-phosphate + Pyruvate <=> 1-Deoxy-D-xylulose 5-phosphate. Pyruvate + D-Glyceraldehyde 3-phosphate <=> 1-Deoxy-D-xylulose 5-phosphate + CO2 (R05636, EC 2.2.1.7). Catalysed by 1-deoxy-D-xylulose-5-phosphate synthase: dxsB (LLKF_1832).
  Pyruvate <=> L-Alanine. L-Alanine + 2-Oxoglutarate <=> Pyruvate + L-Glutamate (R00258, EC 2.6.1.2). Catalysed by alanine-synthesizing transaminase: aspC (LLKF_0153).
  N-Acetyl-L-citrulline <=> L-Citrulline. N-Acetyl-L-citrulline + H2O <=> Acetate + L-Citrulline (R09107, EC 3.5.1.16). Catalysed by acetylornithine deacetylase: argE.
  Anthraniloyl-CoA <=> 2-Methylquinolin-4-ol. Anthraniloyl-CoA + 2 Malonyl-CoA <=> 2-Methylquinolin-4-ol + 3 CO2 + 3 CoA (R12049, EC 2.3.1.-). Catalysed by acyl carrier protein: acpP (LLKF_0792), LLKF_1294.
  Indoleglycerol phosphate <=> Indole. Indoleglycerol phosphate <=> Indole + D-Glyceraldehyde 3-phosphate (R02340, EC 4.2.1.20). Catalysed by tryptophan synthase alpha chain: trpA; tryptophan synthase beta chain: trpB.
  2-Dehydropantoate <=> (R)-Pantoate. (R)-Pantoate + NADP+ <=> 2-Dehydropantoate + NADPH + H+ (R02472, EC 1.1.1.169). Catalysed by 2-dehydropantoate 2-reductase: panE (LLKF_1412).
  5,10-Methylenetetrahydrofolate <=> 5-Methyltetrahydrofolate. 5-Methyltetrahydrofolate + NAD+ <=> 5,10-Methylenetetrahydrofolate + NADH + H+ (R07168, EC 1.5.1.54). Catalysed by methylenetetrahydrofolate reductase (NADH): metF (LLKF_1319).
  2-Oxo-3-hydroxy-4-phosphobutanoate <=> O-Phospho-4-hydroxy-L-threonine. O-Phospho-4-hydroxy-L-threonine + 2-Oxoglutarate <=> 2-Oxo-3-hydroxy-4-phosphobutanoate + L-Glutamate (R05085, EC 2.6.1.52). Catalysed by phosphoserine aminotransferase: serC.
  Cadaverine <=> 5-Aminopentanal. Cadaverine + 2-Oxoglutarate <=> 5-Aminopentanal + L-Glutamate (R12214, EC 2.6.1.82). Catalysed by putrescine aminotransferase: LLKF_1589.
  Thiamin monophosphate <=> Thiamine. Thiamin monophosphate + H2O <=> Thiamine + Orthophosphate (R02135, EC 3.1.3.100). Catalysed by ribosome biogenesis GTPase / thiamine phosphate phosphatase: rsgA (LLKF_2121).
  Thiamine <=> Thiamin diphosphate. ATP + Thiamine <=> AMP + Thiamin diphosphate (R00619, EC 2.7.6.2). Catalysed by thiamine pyrophosphokinase: tpk (LLKF_2017).
  L-Threonine <=> 2-Oxobutanoate. L-Threonine <=> 2-Oxobutanoate + Ammonia (R00996, EC 4.3.1.19). Catalysed by threonine dehydratase: ilvA (LLKF_1270).
  (Gal)1 (GlcNAc)2 (S)1 <=> (Gal)1 (GlcNAc)1 (S)1. G13074 + H2O <=> G01391 + N-Acetyl-D-glucosamine (R07809, EC 3.2.1.52). Catalysed by hexosaminidase: lnbA (LLKF_1607).
  (Gal)1 (GlcNAc)2 (S)2 <=> (Gal)1 (GlcNAc)1 (S)1. G13073 + H2O <=> G01391 + N-Acetyl-D-glucosamine 6-sulfate (R07810, EC 3.2.1.52). Catalysed by hexosaminidase: lnbA.
  Ammonia <=> L-Glutamine. ATP + L-Glutamate + Ammonia <=> ADP + Orthophosphate + L-Glutamine (R00253, EC 6.3.1.2). Catalysed by glutamine synthetase: glnA (LLKF_2470).
  Sedoheptulose 7-phosphate <=> D-glycero-beta-D-manno-Heptose 7-phosphate (R05645, EC 5.3.1.28). Catalysed by D-sedoheptulose 7-phosphate isomerase: gmhA.
  D-glycero-beta-D-manno-Heptose 1,7-bisphosphate <=> D-glycero-beta-D-manno-Heptose 1-phosphate. D-glycero-beta-D-manno-Heptose 1,7-bisphosphate + H2O <=> D-glycero-beta-D-manno-Heptose 1-phosphate + Orthophosphate (R05647, EC 3.1.3.82). Catalysed by D-glycero-D-manno-heptose 1,7-bisphosphate phosphatase: LLKF_2312.
  L-Aspartate <=> beta-Alanine. L-Aspartate <=> beta-Alanine + CO2 (R00489, EC 4.1.1.15). Catalysed by glutamate decarboxylase: gadB (LLKF_1356).
  O-Phospho-L-homoserine <=> L-Threonine. O-Phospho-L-homoserine + H2O <=> L-Threonine + Orthophosphate (R01466, EC 4.2.3.1). Catalysed by threonine synthase: thrC (LLKF_2352).
  Ascorbate <=> L-Ascorbate 6-phosphate. Protein N(pi)-phospho-L-histidine + Ascorbate <=> Protein histidine + L-Ascorbate 6-phosphate (R07671, EC 2.7.1.194). Catalysed by ascorbate PTS system EIIB component: LLKF_1781; ascorbate PTS system EIIC component: LLKF_1780.
  L-Ribulose 5-phosphate <=> D-Xylulose 5-phosphate (R05850, EC 5.1.3.4). Catalysed by L-ribulose-5-phosphate 4-epimerase: araD (LLKF_1617).
  L-Serine <=> Pyruvate. L-Serine <=> Pyruvate + Ammonia (R00220, EC 4.3.1.17, 4.3.1.19). Catalysed by L-serine dehydratase: sdaB (LLKF_0842), sdaA (LLKF_0843); threonine dehydratase: ilvA.
  Decaprenol phosphate + UDP-N-acetyl-D-glucosamine <=> GlcNAc-pyrophosphoryldecaprenol. UDP-N-acetyl-D-glucosamine + Decaprenol phosphate <=> UMP + GlcNAc-pyrophosphoryldecaprenol (R12075, EC 2.7.8.35). Catalysed by UDP-GlcNAc:undecaprenyl-phosphate/decaprenyl-phosphate GlcNAc-1-phosphate transferase: ysfC (LLKF_1967).
  S-Adenosyl-L-methionine <=> S-Adenosyl-L-homocysteine. S-Adenosyl-L-methionine + DNA cytosine <=> S-Adenosyl-L-homocysteine + 5-Methylcytosine in DNA (R04858, EC 2.1.1.37). Catalysed by DNA (cytosine-5)-methyltransferase 1: dcm (LLKF_1375), dcm (LLKF_1377).
  1D-myo-Inositol 3-phosphate <=> myo-Inositol. 1D-myo-Inositol 3-phosphate + H2O <=> myo-Inositol + Orthophosphate (R01187, EC 3.1.3.25). Catalysed by myo-inositol-1(or 4)-monophosphatase: yfdE (LLKF_0526).
  Dihydrolipoylprotein <=> Lipoylprotein. Dihydrolipoylprotein + NAD+ <=> Lipoylprotein + NADH + H+ (R03815, EC 1.8.1.4). Catalysed by dihydrolipoyl dehydrogenase: pdhD.
  1-Acyl-sn-glycerol 3-phosphate <=> Phosphatidate. Phosphatidate + CoA <=> 1-Acyl-sn-glycerol 3-phosphate + Acyl-CoA (R02241, EC 2.3.1.51). Catalysed by 1-acyl-sn-glycerol-3-phosphate acyltransferase: ybbE (LLKF_0079).
  (S)-1-Pyrroline-5-carboxylate <=> L-Proline. L-Proline + NAD+ <=> (S)-1-Pyrroline-5-carboxylate + NADH + H+ (R01248, EC 1.5.1.2). Catalysed by pyrroline-5-carboxylate reductase: proC.
  L-Glutamate <=> 4-Aminobutanoate. L-Glutamate <=> 4-Aminobutanoate + CO2 (R00261, EC 4.1.1.15). Catalysed by glutamate decarboxylase: gadB.
  Phosphatidate <=> CDP-diacylglycerol. CTP + Phosphatidate <=> Diphosphate + CDP-diacylglycerol (R01799, EC 2.7.7.41). Catalysed by phosphatidate cytidylyltransferase: cdsA (LLKF_2379).
  L-Arogenate <=> L-Phenylalanine. L-Arogenate <=> L-Phenylalanine + H2O + CO2 (R00691, EC 4.2.1.51). Catalysed by prephenate dehydratase: pheA.
  Starch <=> D-Glucose 1-phosphate. Starch + Orthophosphate <=> Amylose + D-Glucose 1-phosphate (R02111, EC 2.4.1.1). Catalysed by glycogen phosphorylase: glgP (LLKF_0718); 4-alpha-glucanotransferase: ygjD (LLKF_0714).
  UDP-N-acetyl-alpha-D-glucosamine <=> UDP-N-acetyl-D-mannosamine (R00420, EC 5.1.3.14). Catalysed by UDP-N-acetylglucosamine 2-epimerase (non-hydrolysing): agsE (LLKF_0285), ymjF (LLKF_1332).
  UDP-alpha-D-galactose <=> UDP-alpha-D-galactofuranose (R00505, EC 5.4.99.9). Catalysed by UDP-galactopyranose mutase: glf (LLKF_0949).
  Hexadecanoic acid <=> Palmitoyl-CoA. ATP + Hexadecanoic acid + CoA <=> AMP + Palmitoyl-CoA + Diphosphate (R01280, EC 6.2.1.3). Catalysed by long-chain-fatty-acid---CoA ligase: LLKF_1293, yseB (LLKF_1955).
  D-Ribose 5-phosphate <=> 5-Phospho-alpha-D-ribose 1-diphosphate. ATP + D-Ribose 5-phosphate <=> AMP + 5-Phospho-alpha-D-ribose 1-diphosphate (R01049, EC 2.7.6.1). Catalysed by ribose-phosphate pyrophosphokinase: prsA (LLKF_0832), prsB (LLKF_2050).
  2-Oxoadipate <=> Glutaryl-CoA. 2-Oxoadipate + CoA + NAD+ <=> Glutaryl-CoA + CO2 + NADH + H+ (R01933, EC 1.2.1.-). Catalysed by dihydrolipoyl dehydrogenase: pdhD.
  Malonyl-[acyl-carrier protein] + Hexadecanoyl-[acp] <=> 3-Oxostearoyl-[acp]. Hexadecanoyl-[acp] + Malonyl-[acyl-carrier protein] <=> 3-Oxostearoyl-[acp] + Acyl-carrier protein + CO2 (R07762, EC 2.3.1.179). Catalysed by 3-oxoacyl-[acyl-carrier-protein] synthase II: fabF.
  3-Oxostearoyl-[acp] <=> (3R)-3-Hydroxyoctadecanoyl-[acyl-carrier protein]. 3-Oxostearoyl-[acp] + NADPH + H+ <=> (3R)-3-Hydroxyoctadecanoyl-[acyl-carrier protein] + NADP+ (R07763, EC 1.1.1.100). Catalysed by 3-oxoacyl-[acyl-carrier protein] reductase: LLKF_0100, fabG, yiaB.
